Inositol phosphate metabolism in Thermodesulfatator indicus DSM 15286
Subsystem of KBase model GCF_000217795.1, a genome-scale metabolic model of Thermodesulfatator indicus DSM 15286. It holds 3 reactions and 2 genes.
The model file names no subsystems; reactions are grouped by the subsystem or pathway that their identifiers have in BiGG, VMH, KEGG or MetaCyc, so a group may be only a fragment of its pathway.

1. 1D-myo-Inositol 1-phosphate phosphohydrolase, EC 3.1.3.25
   H2O + Inositol 1-phosphate -> Phosphate + L-Inositol  (cytosol)
   Genes: THEIN_RS06705
   KEGG R01185

2. myo-Inositol-1-phosphate synthase
   Inositol 1-phosphate <-> D-glucose-6-phosphate  (cytosol)
   Genes: THEIN_RS03790

3. 1D-myo-Inositol 4-phosphate phosphohydrolase, EC 3.1.3.25
   H2O + Inositol 4-phosphate -> Phosphate + L-Inositol  (cytosol)
   Genes: THEIN_RS06705
   KEGG R01186